Pathway: Aminoacyl-tRNA biosynthesis - Phaeobacter inhibens 2.10
KEGG pathway pgl00970
Organism: Phaeobacter inhibens 2.10 (Prokaryotes > Bacteria > Alphaproteobacteria > Phaeobacter)
Projected from a reference pathway through KEGG orthologs, so not all of it need apply to this organism.
Class: Genetic Information Processing > Translation

Reactions:
- L-Asparaginyl-tRNA(Asn) => L-Aspartyl-tRNA(Asn). L-Asparaginyl-tRNA(Asn) + L-Glutamate + Orthophosphate + ADP <=> L-Aspartyl-tRNA(Asn) + L-Glutamine + ATP + H2O (R04212, EC 6.3.5.6). Catalysed by aspartyl-tRNA(Asn)/glutamyl-tRNA(Gln) amidotransferase subunit A: PGA2_c31540; aspartyl-tRNA(Asn)/glutamyl-tRNA(Gln) amidotransferase subunit B: gatB (PGA2_c09720); aspartyl-tRNA(Asn)/glutamyl-tRNA(Gln) amidotransferase subunit C: gatC (PGA2_c20900).
- Glutaminyl-tRNA => L-Glutamyl-tRNA(Gln). Glutaminyl-tRNA + L-Glutamate + Orthophosphate + ADP <=> L-Glutamyl-tRNA(Gln) + L-Glutamine + ATP + H2O (R03905, EC 6.3.5.7). Catalysed by aspartyl-tRNA(Asn)/glutamyl-tRNA(Gln) amidotransferase subunit A: PGA2_c31540; aspartyl-tRNA(Asn)/glutamyl-tRNA(Gln) amidotransferase subunit B: gatB; aspartyl-tRNA(Asn)/glutamyl-tRNA(Gln) amidotransferase subunit C: gatC.
- L-Glutamate => L-Glutamyl-tRNA(Glu). tRNA(Glu) + L-Glutamate + ATP <=> L-Glutamyl-tRNA(Glu) + Diphosphate + AMP (R05578, EC 6.1.1.17). Catalysed by glutamyl-tRNA synthetase: gltX1 (PGA2_c16790), gltX2 (PGA2_c24460).

Other genes on the map:
- trnA1 (PGA2_c00350): tRNA-Ala [K14218]
- trnA2 (PGA2_c23800): tRNA-Ala [K14218]
- trnA3 (PGA2_c26590): tRNA-Ala [K14218]
- trnA4 (PGA2_c28480): tRNA-Ala [K14218]
- trnA5 (PGA2_c30640): tRNA-Ala [K14218]
- trnR (PGA2_239p1070): tRNA-Arg [K14219]
- trnR1 (PGA2_c15870): tRNA-Arg [K14219]
- trnR2 (PGA2_c23930): tRNA-Arg [K14219]
- trnR3 (PGA2_c28690): tRNA-Arg [K14219]
- trnR4 (PGA2_c32070): tRNA-Arg [K14219]
- trnN1 (PGA2_c12990): tRNA-Asn [K14220]
- trnN2 (PGA2_c16480): tRNA-Asn [K14220]
- trnD1 (PGA2_c19260): tRNA-Asp [K14221]
- trnD2 (PGA2_c19270): tRNA-Asp [K14221]
- trnD3 (PGA2_c19280): tRNA-Asp [K14221]
- trnC (PGA2_c21180): tRNA-Cys [K14222]
- trnQ (PGA2_c02270): tRNA-Gln [K14223]
- trnE1 (PGA2_c08350): tRNA-Glu [K14224]
- trnE2 (PGA2_c08360): tRNA-Glu [K14224]
- trnG1 (PGA2_c09250): tRNA-Gly [K14225]
- trnG2 (PGA2_c09260): tRNA-Gly [K14225]
- trnG3 (PGA2_c09290): tRNA-Gly [K14225]
- trnG4 (PGA2_c15080): tRNA-Gly [K14225]
- trnG5 (PGA2_c21120): tRNA-Gly [K14225]
- trnH (PGA2_c08720): tRNA-His [K14226]
- trnI1 (PGA2_c00360): tRNA-Ile [K14227]
- trnI2 (PGA2_c23790): tRNA-Ile [K14227]
- trnI3 (PGA2_c26580): tRNA-Ile [K14227]
- trnI4 (PGA2_c30630): tRNA-Ile [K14227]
- trnL1 (PGA2_c06320): tRNA-Leu [K14228]
- trnL2 (PGA2_c11610): tRNA-Leu [K14228]
- trnL3 (PGA2_c16160): tRNA-Leu [K14228]
- trnL4 (PGA2_c17780): tRNA-Leu [K14228]
- trnL5 (PGA2_c34230): tRNA-Leu [K14228]
- trnL6 (PGA2_c34240): tRNA-Leu [K14228]
- trnK (PGA2_c32150): tRNA-Lys [K14229]
- trnM1 (PGA2_c00390): tRNA-Met [K14230]
- trnM2 (PGA2_c13180): tRNA-Met [K14230]
- trnM3 (PGA2_c23760): tRNA-Met [K14230]
- trnM4 (PGA2_c26550): tRNA-Met [K14230]
- trnM5 (PGA2_c28210): tRNA-Met [K14230]
- trnM6 (PGA2_c30600): tRNA-Met [K14230]
- trnF (PGA2_c01590): tRNA-Phe [K14231]
- trnP1 (PGA2_c11050): tRNA-Pro [K14232]
- trnP2 (PGA2_c16590): tRNA-Pro [K14232]
- trnP3 (PGA2_c27760): tRNA-Pro [K14232]
- trnS1 (PGA2_c04610): tRNA-Ser [K14233]
- trnS2 (PGA2_c07830): tRNA-Ser [K14233]
- trnS3 (PGA2_c13880): tRNA-Ser [K14233]
- trnS4 (PGA2_c15340): tRNA-Ser [K14233]
- trnT1 (PGA2_c01440): tRNA-Thr [K14234]
- trnT2 (PGA2_c07170): tRNA-Thr [K14234]
- trnT3 (PGA2_c33730): tRNA-Thr [K14234]
- trnW (PGA2_c29550): tRNA-Trp [K14235]
- trnV1 (PGA2_c19300): tRNA-Val [K14237]
- trnV2 (PGA2_c19320): tRNA-Val [K14237]
- trnV3 (PGA2_c30760): tRNA-Val [K14237]
- gatA (PGA2_c20890): glutamyl-tRNA(Gln) amidotransferase subunit
